Methanosarcina_barkeri_str._fusaro_SEED_model (dengxiao01/model_contorl): Transport, Outer Membrane
Organism: Methanosarcina barkeri str. Fusaro
1 reaction.
The model file names no subsystems; reactions are grouped by the subsystem or pathway that their identifiers have in BiGG, VMH, KEGG or MetaCyc, so a group may be only a fragment of its pathway.

Boundary reactions, extracellular region, both ways: diphosphate.